# Phospholipid Biosynthesis CL(14:1(9Z)/15:1(9Z)/15:1(9Z)/24:1(11Z)) (PW760199)

Organism: Escherichia coli
Category: Metabolic

## Summary
Phospholipids are membrane components in E. coli. The major phospholipids of E. coli are phosphatidylethanolamine, phosphatidylglycerol and cardiolipin. All phospholipids contain sn-glycerol-3-phosphate esterified with fatty acids at the sn-1 and sn-2 positions. The reaction starts from a glycerone phosphate (dihydroxyacetone phosphate) produced in glycolysis. The glycerone phosphate is transformed to a sn-glycerol 3-phosphate (glycerol 3 phosphate) by NADPH driven glycerol-3-phosphate dehydrogenase. Sn-glycerol 3-phosphate is transformed to a 1-acyl-sn-glycerol 3-phosphate(1-oleyl-2-lyso-phosphatidate , 1-palmitoylglycerol 3-phosphate , 1-stearoyl-sn-glycerol 3-phosphate). This can be achieve by a sn-glycerol-3-phosphate 1-0-acyltransferase that interacts either with a long-chain acyl-CoA or with an acyl-[acp]. The 1-acyl-sn-glycerol 3-phosphate is transformed into a 1,2-diacyl-sn-glycerol 3-phosphate through a 1-acylglycerol-3-phosphate O-acyltransferase. This compound is then converted into a CPD-diacylglycerol through a CTP (phosphatidate cytididyltransferase. CPD-diacylglycerol can be transformed either to a L-1-phosphatidylserine or a L-1-phosphatidylglycerol-phosphate through a phosphatidylserine synthase or a phosphatidylglycerophosphate synthase respectively. The L-1-phosphatidylserine transforms into L-1-phosphatidylethanolamine through a phosphatidylserine decarboxylase, o the other hand L-1-phosphatidylglycerol-phosphate gets transformed into a L-1-phosphatidyl-glycerol through a phosphatidylglycerophosphatase. These 2 products combines produce a cardiolipin and a ethanolamine. The L-1 phosphatidyl-glycerol can also interact with cardiolipin synthase resulting in a glycerol and a cardiolipin.

## References
PMID 26443744